One carbon pool by folate in Firmicutes bacterium CAG:582
Subsystem of 1262997.0 (lanl/friendlyNets), a genome-scale metabolic model of Firmicutes bacterium CAG:582. It holds 3 reactions and 1 gene.
The model file names no subsystems; reactions are grouped by the subsystem or pathway that their identifiers have in BiGG, VMH, KEGG or MetaCyc, so a group may be only a fragment of its pathway.

1. 5,6,7,8-Tetrahydrofolate:NADP+ oxidoreductase (rxn00686_c0), EC 1.5.1.3
   Tetrahydrofolate + NADP <-> NADPH + H+ + Dihydrofolate  (cytosol)
   Genes: CDB29028.1

2. Dihydrofolate:NADP+ oxidoreductase (rxn01602_c0), EC 1.5.1.3
   Dihydrofolate + NADP <-> Folate + NADPH + H+  (cytosol)
   Genes: CDB29028.1

3. Formate:tetrahydrofolate ligase (ADP-forming) (rxn00690_c0), EC 6.3.4.3
   ATP + Formate + Tetrahydrofolate -> ADP + Phosphate + 10-Formyltetrahydrofolate  (cytosol)